output_orthofinder_from_CFT073 (PaulineGHG/aucomana): adenosine deoxyribonucleotides de novo biosynthesis II
Organism: an organism or community that the file does not name
4 reactions and 6 genes.

- ADP + a reduced thioredoxin => dADP + an oxidized thioredoxin + H2O in the cytosol. ADP reductase, encoded by (UTI89_C3036) or (UTI89_C2515) or (UTI89_C3035) or (UTI89_C2516).
- dADP + ATP => dATP + ADP in the cytosol. Nucleoside diphosphate kinase, encoded by UTI89_C2840.
- formate + ATP + H+ => CO2 + dATP + H2O in the cytosol. Anaerobic ribonucleoside-triphosphate reductase, encoded by UTI89_C4842.
- ADP + a reduced NrdH glutaredoxin-like protein => dADP + an oxidized NrdH glutaredoxin-like protein + H2O in the cytosol. Ribonucleoside-diphosphate reductase 1, encoded by (UTI89_C3036) or (UTI89_C2515) or (UTI89_C3035) or (UTI89_C2516).

Genes: UTI89_C3036, UTI89_C2515, UTI89_C3035, UTI89_C2516, UTI89_C2840, UTI89_C4842